Pathway: Microbial metabolism in diverse environments - Serratia nematodiphila (part 2 of 2)
KEGG pathway snem01120
Organism: Serratia nematodiphila (Prokaryotes > Bacteria > Enterobacteria > Serratia)
Derived from the reference map by orthology, which does not show that the pathway is active here.

Further reactions:
* 3-Methyl-cis,cis-hexadienedioate <=> 3-Methylmuconolactone (R09229, EC 5.5.1.1). Catalysed by muconate cycloisomerase: NLX84_15330.
* L-Glutamate <=> L-Glutamine. 2 L-Glutamate + NADP+ <=> L-Glutamine + 2-Oxoglutarate + NADPH + H+ (R00114, EC 1.4.1.13). Catalysed by glutamate synthase (NADPH) small chain: NLX84_22050.
* L-Glutamate <=> 2-Oxoglutarate. L-Glutamate + NAD+ + H2O <=> 2-Oxoglutarate + Ammonia + NADH + H+ (R00243, EC 1.4.1.3). Catalysed by glutamate dehydrogenase (NAD(P)+): NLX84_12480.
* 2-Oxoglutarate <=> Succinyl-CoA. 2-Oxoglutarate + CoA + NAD+ <=> Succinyl-CoA + CO2 + NADH + H+ (R08549, EC 1.2.1.105). Catalysed by 2-oxoglutarate dehydrogenase E1 component: sucA (NLX84_06120); dihydrolipoyl dehydrogenase: lpdA, NLX84_24205; 2-oxoglutarate dehydrogenase E2 component (dihydrolipoamide succinyltransferase): odhB (NLX84_06125).
* 4-Aminobutanoate <=> Succinate semialdehyde. 4-Aminobutanoate + 2-Oxoglutarate <=> Succinate semialdehyde + L-Glutamate (R01648, EC 2.6.1.19). Catalysed by 4-aminobutyrate aminotransferase: NLX84_21870.
* L-Glutamate <=> L-Glutamyl-tRNA(Glu). tRNA(Glu) + L-Glutamate + ATP <=> L-Glutamyl-tRNA(Glu) + Diphosphate + AMP (R05578, EC 6.1.1.17). Catalysed by glutamyl-tRNA synthetase: gltX (NLX84_17780).
* L-Glutamyl-tRNA(Glu) <=> (S)-4-Amino-5-oxopentanoate. L-Glutamyl-tRNA(Glu) + NADPH + H+ <=> (S)-4-Amino-5-oxopentanoate + tRNA(Glu) + NADP+ (R04109, EC 1.2.1.70). Catalysed by glutamyl-tRNA reductase: hemA (NLX84_10135).
* 5-Aminolevulinate <=> Porphobilinogen. 2 5-Aminolevulinate <=> Porphobilinogen + 2 H2O (R00036, EC 4.2.1.24). Catalysed by porphobilinogen synthase: hemB (NLX84_01000).
* Porphobilinogen <=> Hydroxymethylbilane. 4 Porphobilinogen + H2O <=> Hydroxymethylbilane + 4 Ammonia (R00084, EC 2.5.1.61). Catalysed by hydroxymethylbilane synthase: hemC (NLX84_00650).
* Hydroxymethylbilane <=> Uroporphyrinogen III. Hydroxymethylbilane <=> Uroporphyrinogen III + H2O (R03165, EC 4.2.1.75). Catalysed by uroporphyrinogen-III synthase: hemD (NLX84_00645).
* Uroporphyrinogen III <=> Precorrin 2. 2 S-Adenosyl-L-methionine + Uroporphyrinogen III <=> 2 S-Adenosyl-L-homocysteine + Precorrin 2 (R03194, EC 2.1.1.107). Catalysed by uroporphyrin-III C-methyltransferase / precorrin-2 dehydrogenase / sirohydrochlorin ferrochelatase: cysG (NLX84_03725); uroporphyrin-III C-methyltransferase: hemX (NLX84_00640).
* Precorrin 2 <=> Sirohydrochlorin. Precorrin 2 + NAD+ <=> Sirohydrochlorin + NADH + H+ (R03947, EC 1.3.1.76). Catalysed by uroporphyrin-III C-methyltransferase / precorrin-2 dehydrogenase / sirohydrochlorin ferrochelatase: cysG.
* Isocitrate <=> Glyoxylate. Isocitrate <=> Succinate + Glyoxylate (R00479, EC 4.1.3.1). Catalysed by isocitrate/methylisocitrate lyase: aceA.
* 3-Phospho-D-glycerate <=> 3-Phosphonooxypyruvate. 3-Phospho-D-glycerate + NAD+ <=> 3-Phosphonooxypyruvate + NADH + H+ (R01513, EC 1.1.1.95). Catalysed by D-3-phosphoglycerate dehydrogenase / 2-oxoglutarate reductase: serA (NLX84_20450).
* Glycerone phosphate <=> Methylglyoxal. Glycerone phosphate <=> Methylglyoxal + Orthophosphate (R01016, EC 4.2.3.3). Catalysed by methylglyoxal synthase: NLX84_08770.
* D-Ribose 5-phosphate <=> 5-Phospho-alpha-D-ribose 1-diphosphate. ATP + D-Ribose 5-phosphate <=> AMP + 5-Phospho-alpha-D-ribose 1-diphosphate (R01049, EC 2.7.6.1). Catalysed by ribose-phosphate pyrophosphokinase: prs (NLX84_10120).
* L-Lysine <=> N6-Hydroxy-L-lysine. L-Lysine + Oxygen + NADPH + H+ <=> N6-Hydroxy-L-lysine + NADP+ + H2O (R00448, EC 1.14.13.59). Catalysed by lysine N6-hydroxylase: NLX84_21450.
* L-Serine <=> O-Acetyl-L-serine. L-Serine + Acetyl-CoA <=> O-Acetyl-L-serine + CoA (R00586, EC 2.3.1.30). Catalysed by serine O-acetyltransferase: NLX84_10185, cysE (NLX84_24400).
* Hydrogen sulfide + O-Acetyl-L-serine <=> Acetate + L-Cysteine. O-Acetyl-L-serine + Hydrogen sulfide <=> L-Cysteine + Acetate (R00897, EC 2.5.1.47). Catalysed by cysteine synthase: cysK (NLX84_17900).
* L-Serine <=> 5,10-Methylenetetrahydromethanopterin. L-Serine + 5,6,7,8-Tetrahydromethanopterin <=> 5,10-Methylenetetrahydromethanopterin + Glycine + H2O (R09099, EC 2.1.2.1). Catalysed by glycine hydroxymethyltransferase: NLX84_18760.
* 2-Phospho-D-glycerate <=> 3-Phospho-D-glycerate (R01518, EC 5.4.2.11, 5.4.2.12). Catalysed by 2,3-bisphosphoglycerate-dependent phosphoglycerate mutase: gpmA (NLX84_06280); 2,3-bisphosphoglycerate-independent phosphoglycerate mutase: gpmM (NLX84_24425); 2,3-bisphosphoglycerate-dependent phosphoglycerate mutase: gpmB (NLX84_03085).
* alpha-D-Glucose 6-phosphate <=> beta-D-Fructose 6-phosphate (R02740, EC 5.3.1.9). Catalysed by glucose-6-phosphate isomerase: pgi.
* Toluate <=> cis-1,2-Dihydroxy-4-methylcyclohexa-3,5-diene-1-carboxylate. Toluate + Oxygen + NADPH + H+ <=> cis-1,2-Dihydroxy-4-methylcyclohexa-3,5-diene-1-carboxylate + NADP+ (R05291, EC 1.14.12.-). Catalysed by benzoate/toluate 1,2-dioxygenase subunit alpha: NLX84_15345; benzoate/toluate 1,2-dioxygenase subunit beta: benB; benzoate/toluate 1,2-dioxygenase reductase component: benC.
* cis-1,2-Dihydroxy-4-methylcyclohexa-3,5-diene-1-carboxylate <=> 4-Methylcatechol. cis-1,2-Dihydroxy-4-methylcyclohexa-3,5-diene-1-carboxylate + NADP+ <=> 4-Methylcatechol + CO2 + NADPH + H+ (R05293, EC 1.3.1.67). Catalysed by dihydroxycyclohexadiene carboxylate dehydrogenase: benD.
* 4-Hydroxybenzoate <=> Phenol. 4-Hydroxybenzoate <=> Phenol + CO2 (R01238, EC 4.1.1.61). Catalysed by vanillate/4-hydroxybenzoate decarboxylase subunit C: NLX84_02635; flavin prenyltransferase: NLX84_02630; vanillate/4-hydroxybenzoate decarboxylase subunit D: NLX84_02640.
* Formate <=> CO2. Formate + NAD+ <=> H+ + CO2 + NADH (R00519, EC 1.17.1.9). Catalysed by formate dehydrogenase major subunit: fdnG (NLX84_00205); formate dehydrogenase iron-sulfur subunit: fdxH (NLX84_00210); formate dehydrogenase subunit gamma: fdoI (NLX84_00215).
* Benzoate <=> (1R,6S)-1,6-Dihydroxycyclohexa-2,4-diene-1-carboxylate. Benzoate + NADPH + H+ + Oxygen <=> (1R,6S)-1,6-Dihydroxycyclohexa-2,4-diene-1-carboxylate + NADP+ (R05622, EC 1.14.12.10). Catalysed by benzoate/toluate 1,2-dioxygenase subunit alpha: NLX84_15345; benzoate/toluate 1,2-dioxygenase subunit beta: benB; benzoate/toluate 1,2-dioxygenase reductase component: benC.
* S-(Hydroxymethyl)glutathione <=> S-Formylglutathione. S-(Hydroxymethyl)glutathione + NAD+ <=> S-Formylglutathione + NADH + H+ (R06983, EC 1.1.1.284). Catalysed by S-(hydroxymethyl)glutathione dehydrogenase / alcohol dehydrogenase: NLX84_07720.
* S-Formylglutathione <=> Formate. S-Formylglutathione + H2O <=> Formate + Glutathione (R00527, EC 3.1.2.12). Catalysed by S-formylglutathione hydrolase: fghA (NLX84_07715).
* D-Gluconic acid <=> 6-Phospho-D-gluconate. ATP + D-Gluconic acid <=> ADP + 6-Phospho-D-gluconate (R01737, EC 2.7.1.12). Catalysed by gluconokinase: gntK (NLX84_22830), gntK (NLX84_23605).
* D-Gluconic acid <=> 2-Keto-D-gluconic acid. D-Gluconic acid + NADP+ <=> 2-Keto-D-gluconic acid + NADPH + H+ (R01739, EC 1.1.1.215). Catalysed by glyoxylate/hydroxypyruvate/2-ketogluconate reductase: ghrB.
* D-Gluconic acid <=> 2-Keto-D-gluconic acid. D-Gluconic acid + FAD <=> 2-Keto-D-gluconic acid + FADH2 (R01741, EC 1.1.99.3). Catalysed by gluconate 2-dehydrogenase alpha chain: NLX84_10895; gluconate 2-dehydrogenase gamma chain: NLX84_10890; gluconate 2-dehydrogenase (acceptor) , cytochrome c subunit: NLX84_10900.
* L-Aspartate 4-semialdehyde <=> (2S,4S)-4-Hydroxy-2,3,4,5-tetrahydrodipicolinate. L-Aspartate 4-semialdehyde + Pyruvate <=> (2S,4S)-4-Hydroxy-2,3,4,5-tetrahydrodipicolinate + H2O (R10147, EC 4.3.3.7). Catalysed by 4-hydroxy-tetrahydrodipicolinate synthase: dapA (NLX84_11350), dapA (NLX84_18195).
* L-2,4-Diaminobutanoate <=> 1,3-Diaminopropane. L-2,4-Diaminobutanoate <=> 1,3-Diaminopropane + CO2 (R07650, EC 4.1.1.86). Catalysed by L-2,4-diaminobutyrate decarboxylase: NLX84_12265.
* 2-Oxohept-3-enedioate <=> 2,4-Dihydroxyhept-2-enedioate. 2-Oxohept-3-enedioate + H2O <=> 2,4-Dihydroxyhept-2-enedioate (R04132, EC 4.2.1.-). Catalysed by 2-oxo-hept-3-ene-1,7-dioate hydratase: hpaH (NLX84_02810).
* 3-Hydroxypimeloyl-CoA <=> 3-Oxopimeloyl-CoA. 3-Hydroxypimeloyl-CoA + NAD+ <=> 3-Oxopimeloyl-CoA + NADH + H+ (R05305, EC 1.1.1.35). Catalysed by 3-hydroxyacyl-CoA dehydrogenase / enoyl-CoA hydratase / 3-hydroxybutyryl-CoA epimerase / enoyl-CoA isomerase: fadB.
* 3-Oxopimeloyl-CoA <=> Glutaryl-CoA. 3-Oxopimeloyl-CoA + CoA <=> Glutaryl-CoA + Acetyl-CoA (R05586, EC 2.3.1.16). Catalysed by acetyl-CoA acyltransferase: fadA, fadI.
* Ammonia <=> L-Glutamine. ATP + L-Glutamate + Ammonia <=> ADP + Orthophosphate + L-Glutamine (R00253, EC 6.3.1.2). Catalysed by glutamine synthetase: glnA (NLX84_24665).
* Allantoate <=> (S)-Ureidoglycine. Allantoate + H2O <=> (S)-Ureidoglycine + Ammonia + CO2 (R02423, EC 3.5.3.9). Catalysed by allantoate deiminase: hpxK (NLX84_04170).
* 3'-Phosphoadenylyl sulfate <=> Adenylyl sulfate. 3'-Phosphoadenylyl sulfate + H2O <=> Adenylyl sulfate + Orthophosphate (R00508, EC 3.1.3.7). Catalysed by 3'(2'), 5'-bisphosphate nucleotidase: cysQ (NLX84_01780).
* O-Succinyl-L-homoserine + Hydrogen sulfide <=> L-Homocysteine + Succinate (R01288, EC 2.5.1.48). Catalysed by cystathionine gamma-synthase: metB (NLX84_24255).
* Hydrogen sulfide <=> Polysulfide. n Hydrogen sulfide + n Quinone <=> Polysulfide + n Hydroquinone (R10152, EC 1.8.5.4). Catalysed by sulfide:quinone oxidoreductase: NLX84_03660, NLX84_12140.
* 3-Oxoadipate <=> 3-Oxoadipyl-CoA. Succinyl-CoA + 3-Oxoadipate <=> Succinate + 3-Oxoadipyl-CoA (R02990, EC 2.8.3.6). Catalysed by 3-oxoadipate CoA-transferase, alpha subunit: NLX84_15310; 3-oxoadipate CoA-transferase, beta subunit: NLX84_15315.
* Thiosulfate <=> Sulfite. Thiosulfate + Cyanide ion <=> Sulfite + Thiocyanate (R01931, EC 2.8.1.1). Catalysed by thiosulfate/3-mercaptopyruvate sulfurtransferase: sseA (NLX84_07080); thiosulfate sulfurtransferase: glpE (NLX84_23550).
* Thiosulfate <=> Tetrathionate. Tetrathionate + 2 e- <=> 2 Thiosulfate (R10150). Catalysed by tetrathionate reductase subunit A: ttrA (NLX84_16750); tetrathionate reductase subunit B: ttrB (NLX84_16760); tetrathionate reductase subunit C: ttrC (NLX84_16755).
* D-Glucose 1-phosphate <=> UDP-glucose. UTP + D-Glucose 1-phosphate <=> Diphosphate + UDP-glucose (R00289, EC 2.7.7.9). Catalysed by UTP--glucose-1-phosphate uridylyltransferase: galU (NLX84_07840), galU (NLX84_13705).
* UDP-glucose <=> UDP-glucuronate. UDP-glucose + H2O + 2 NAD+ <=> UDP-glucuronate + 2 NADH + 2 H+ (R00286, EC 1.1.1.22). Catalysed by UDPglucose 6-dehydrogenase: NLX84_13700.
* O-Phospho-L-serine <=> L-Serine. O-Phospho-L-serine + H2O <=> L-Serine + Orthophosphate (R00582, EC 3.1.3.3). Catalysed by phosphoserine phosphatase: serB (NLX84_03020).
* (R)-Lactate <=> Pyruvate. (R)-Lactate + NAD+ <=> Pyruvate + NADH + H+ (R00704, EC 1.1.1.28). Catalysed by D-lactate dehydrogenase (quinone): dld (NLX84_06715); D-lactate dehydrogenase: NLX84_13090.
* Ethanol <=> Acetaldehyde. Ethanol + NADP+ <=> Acetaldehyde + NADPH + H+ (R00746, EC 1.1.1.2). Catalysed by alcohol dehydrogenase (NADP+): NLX84_22580.
* Ethanol <=> Acetaldehyde. Ethanol + NAD+ <=> Acetaldehyde + NADH + H+ (R00754, EC 1.1.1.1). Catalysed by S-(hydroxymethyl)glutathione dehydrogenase / alcohol dehydrogenase: NLX84_07720; acetaldehyde dehydrogenase / alcohol dehydrogenase: adhE; alcohol dehydrogenase, propanol-preferring: adhP (NLX84_12155).
* D-Fructose 1-phosphate <=> Glycerone phosphate. D-Fructose 1-phosphate <=> Glycerone phosphate + D-Glyceraldehyde (R02568, EC 4.1.2.13). Catalysed by fructose-bisphosphate aldolase, class II: fbaA; fructose-bisphosphate aldolase, class I: fbaB.
* D-Glucose 1-phosphate <=> alpha-D-Glucose. D-Glucose 1-phosphate + H2O <=> alpha-D-Glucose + Orthophosphate (R00947, EC 3.1.3.10). Catalysed by glucose-1-phosphatase: agp (NLX84_16100); glucose-1-phosphatase: yihX (NLX84_24650).
* alpha-D-Glucose <=> beta-D-Glucose (R01602, EC 5.1.3.3). Catalysed by aldose 1-epimerase: galM (NLX84_06290).
* D-Glucono-1,5-lactone <=> D-Gluconic acid. D-Glucono-1,5-lactone + H2O <=> D-Gluconic acid (R01519, EC 3.1.1.17). Catalysed by gluconolactonase: NLX84_20495.
* beta-D-Glucose <=> beta-D-Glucose 6-phosphate. ATP + beta-D-Glucose <=> ADP + beta-D-Glucose 6-phosphate (R01600, EC 2.7.1.2). Catalysed by glucokinase: glk (NLX84_17715).
* alpha-D-Glucose <=> alpha-D-Glucose 6-phosphate. ATP + alpha-D-Glucose <=> ADP + alpha-D-Glucose 6-phosphate (R01786, EC 2.7.1.2). Catalysed by glucokinase: glk.
* D-Glucose 1-phosphate <=> alpha-D-Glucose 6-phosphate (R00959, EC 5.4.2.2). Catalysed by phosphoglucomutase: pgm (NLX84_05990).
* Butanal <=> Butanoyl-CoA. Butanal + CoA + NAD+ <=> Butanoyl-CoA + NADH + H+ (R01172, EC 1.2.1.10). Catalysed by acetaldehyde dehydrogenase / alcohol dehydrogenase: adhE.
* Butanoyl-CoA <=> Crotonoyl-CoA. Butanoyl-CoA + NAD+ <=> Crotonoyl-CoA + NADH + H+ (R01171, EC 1.3.1.44). Catalysed by enoyl-[acyl-carrier protein] reductase / trans-2-enoyl-CoA reductase (NAD+): NLX84_09910.
* myo-Inositol <=> 2,4,6/3,5-Pentahydroxycyclohexanone. myo-Inositol + NAD+ <=> 2,4,6/3,5-Pentahydroxycyclohexanone + NADH + H+ (R01183, EC 1.1.1.18). Catalysed by myo-inositol 2-dehydrogenase / D-chiro-inositol 1-dehydrogenase: NLX84_23645.
* 2,4,6/3,5-Pentahydroxycyclohexanone <=> 3D-3,5/4-Trihydroxycyclohexane-1,2-dione. 2,4,6/3,5-Pentahydroxycyclohexanone <=> 3D-3,5/4-Trihydroxycyclohexane-1,2-dione + H2O (R02782, EC 4.2.1.44). Catalysed by inosose dehydratase: NLX84_10455, iolE (NLX84_23635).
* 3D-3,5/4-Trihydroxycyclohexane-1,2-dione <=> 5-Deoxy-D-glucuronate. 3D-3,5/4-Trihydroxycyclohexane-1,2-dione + H2O <=> 5-Deoxy-D-glucuronate (R08603, EC 3.7.1.22). Catalysed by 3D-(3,5/4)-trihydroxycyclohexane-1,2-dione acylhydrolase (decyclizing): iolD (NLX84_23650).
* 5-Deoxy-D-glucuronate <=> 2-Deoxy-5-keto-D-gluconic acid (R08503, EC 5.3.1.30). Catalysed by 5-deoxy-glucuronate isomerase: iolB (NLX84_23675).
* Benzoyl phosphate <=> Benzoate. Benzoyl phosphate + H2O <=> Benzoate + Orthophosphate (R01421, EC 3.6.1.7). Catalysed by acylphosphatase: yccX (NLX84_08795).
* D-Glucuronate <=> D-Fructuronate (R01482, EC 5.3.1.12). Catalysed by glucuronate isomerase: uxaC.
* Pyridoxamine <=> Pyridoxal. Pyridoxamine + H2O + Oxygen <=> Pyridoxal + Ammonia + Hydrogen peroxide (R01710, EC 1.4.3.5). Catalysed by pyridoxamine 5'-phosphate oxidase: pdxH (NLX84_11325).
* Pyridoxine <=> Pyridoxal. Pyridoxine + Oxygen <=> Pyridoxal + Hydrogen peroxide (R01711, EC 1.4.3.5). Catalysed by pyridoxamine 5'-phosphate oxidase: pdxH.
* L-Homoserine <=> O-Phospho-L-homoserine. ATP + L-Homoserine <=> ADP + O-Phospho-L-homoserine (R01771, EC 2.7.1.39). Catalysed by homoserine kinase: thrB (NLX84_03120).
* O-Phospho-L-homoserine <=> L-Threonine. O-Phospho-L-homoserine + H2O <=> L-Threonine + Orthophosphate (R01466, EC 4.2.3.1). Catalysed by threonine synthase: thrC (NLX84_03125).
* L-Threonine <=> Glycine. L-Threonine <=> Glycine + Acetaldehyde (R00751, EC 4.1.2.48). Catalysed by threonine aldolase: ltaE (NLX84_08345).
* L-Homoserine <=> L-Aspartate 4-semialdehyde. L-Homoserine + NAD+ <=> L-Aspartate 4-semialdehyde + NADH + H+ (R01773, EC 1.1.1.3). Catalysed by bifunctional aspartokinase / homoserine dehydrogenase 1: thrA; bifunctional aspartokinase / homoserine dehydrogenase 2: NLX84_24250.
* L-Homoserine <=> L-Aspartate 4-semialdehyde. L-Homoserine + NADP+ <=> L-Aspartate 4-semialdehyde + NADPH + H+ (R01775, EC 1.1.1.3). Catalysed by bifunctional aspartokinase / homoserine dehydrogenase 1: thrA; bifunctional aspartokinase / homoserine dehydrogenase 2: NLX84_24250.
* L-Homoserine <=> O-Succinyl-L-homoserine. Succinyl-CoA + L-Homoserine <=> CoA + O-Succinyl-L-homoserine (R01777, EC 2.3.1.46). Catalysed by homoserine O-succinyltransferase/O-acetyltransferase: metA (NLX84_22865).
* 2,4-Diketo-3-deoxy-L-fuconate <=> (S)-Lactate. 2,4-Diketo-3-deoxy-L-fuconate + H2O <=> (S)-Lactate + Pyruvate (R10691, EC 3.7.1.26). Catalysed by 2,4-didehydro-3-deoxy-L-rhamnonate hydrolase: NLX84_02855.
* D-Mannonate <=> D-Fructuronate. D-Mannonate + NAD+ <=> D-Fructuronate + NADH + H+ (R02454, EC 1.1.1.57). Catalysed by fructuronate reductase: NLX84_16650.
* Trimethylamine N-oxide <=> Trimethylamine. Trimethylamine + 2 Ferricytochrome c + H2O <=> Trimethylamine N-oxide + 2 Ferrocytochrome c + 2 H+ (R02560, EC 1.7.2.3). Catalysed by trimethylamine-N-oxide reductase (cytochrome c): torA (NLX84_16625).
* epsilon-Caprolactone <=> 6-Hydroxyhexanoic acid. epsilon-Caprolactone + H2O <=> 6-Hydroxyhexanoic acid (R03751, EC 3.1.1.17). Catalysed by gluconolactonase: NLX84_20495.
* 4-Hydroxyphenylacetate <=> 3,4-Dihydroxyphenylacetate. 4-Hydroxyphenylacetate + Oxygen + NADH + H+ <=> 3,4-Dihydroxyphenylacetate + NAD+ + H2O (R02698, EC 1.14.14.9). Catalysed by 4-hydroxyphenylacetate 3-monooxygenase: hpaB (NLX84_02830); flavin reductase (NADH): hpaC (NLX84_02835).
* N-Succinyl-LL-2,6-diaminoheptanedioate <=> LL-2,6-Diaminoheptanedioate. N-Succinyl-LL-2,6-diaminoheptanedioate + H2O <=> Succinate + LL-2,6-Diaminoheptanedioate (R02734, EC 3.5.1.18). Catalysed by succinyl-diaminopimelate desuccinylase: dapE (NLX84_18155).
* LL-2,6-Diaminoheptanedioate <=> meso-2,6-Diaminoheptanedioate (R02735, EC 5.1.1.7). Catalysed by diaminopimelate epimerase: dapF (NLX84_00670), dapF (NLX84_06880).
* meso-2,6-Diaminoheptanedioate <=> L-Lysine. meso-2,6-Diaminoheptanedioate <=> L-Lysine + CO2 (R00451, EC 4.1.1.20). Catalysed by diaminopimelate decarboxylase: lysA (NLX84_19930).
* Oxamate + Carbamoyl phosphate <=> Oxalureate. Carbamoyl phosphate + Oxamate <=> Orthophosphate + Oxalureate (R02937, EC 2.1.3.5). Catalysed by oxamate carbamoyltransferase: NLX84_04125.
* D-Fructose <=> D-Fructose 1-phosphate. Protein N(pi)-phospho-L-histidine + D-Fructose <=> Protein histidine + D-Fructose 1-phosphate (R03232, EC 2.7.1.202). Catalysed by fructose PTS system EIIBC or EIIC component: fruA (NLX84_16600).
* 2-Carboxy-2,5-dihydro-5-oxofuran-2-acetate <=> 2-Oxo-2,3-dihydrofuran-5-acetate. 2-Carboxy-2,5-dihydro-5-oxofuran-2-acetate <=> 2-Oxo-2,3-dihydrofuran-5-acetate + CO2 (R03470, EC 4.1.1.44). Catalysed by 4-carboxymuconolactone decarboxylase: NLX84_07245.
* D-Allose <=> D-Allose 6-phosphate. ATP + D-Allose <=> ADP + D-Allose 6-phosphate (R03576, EC 2.7.1.55). Catalysed by allose kinase: alsK (NLX84_20325).
* D-Allose 6-phosphate <=> D-Allulose 6-phosphate (R09030, EC 5.3.1.6). Catalysed by ribose 5-phosphate isomerase B: rpiB.
* D-Allulose 6-phosphate <=> D-Fructose 6-phosphate (R09031, EC 5.1.3.-). Catalysed by D-allulose-6-phosphate 3-epimerase: alsE (NLX84_20330).
* 7-Methyl-3-oxo-6-octenoyl-CoA <=> 5-Methylhex-4-enoyl-CoA + Acetyl-CoA. 7-Methyl-3-oxo-6-octenoyl-CoA + CoA <=> 5-Methylhex-4-enoyl-CoA + Acetyl-CoA (R08091, EC 2.3.1.16). Catalysed by acetyl-CoA acyltransferase: fadA, fadI.
* (2E)-5-Methylhexa-2,4-dienoyl-CoA <=> 3-Hydroxy-5-methylhex-4-enoyl-CoA. (2E)-5-Methylhexa-2,4-dienoyl-CoA + H2O <=> 3-Hydroxy-5-methylhex-4-enoyl-CoA (R08093, EC 4.2.1.17). Catalysed by enoyl-CoA hydratase: NLX84_15545; 3-hydroxyacyl-CoA dehydrogenase / enoyl-CoA hydratase / 3-hydroxybutyryl-CoA epimerase / enoyl-CoA isomerase: fadB.
* 3-Hydroxy-5-methylhex-4-enoyl-CoA <=> 5-Methyl-3-oxo-4-hexenoyl-CoA. 3-Hydroxy-5-methylhex-4-enoyl-CoA + NAD+ <=> 5-Methyl-3-oxo-4-hexenoyl-CoA + NADH + H+ (R08094, EC 1.1.1.35). Catalysed by 3-hydroxyacyl-CoA dehydrogenase / enoyl-CoA hydratase / 3-hydroxybutyryl-CoA epimerase / enoyl-CoA isomerase: fadB.
* 5-Methyl-3-oxo-4-hexenoyl-CoA <=> 3-Methylcrotonyl-CoA. 5-Methyl-3-oxo-4-hexenoyl-CoA + CoA <=> 3-Methylcrotonyl-CoA + Acetyl-CoA (R08095, EC 2.3.1.16). Catalysed by acetyl-CoA acyltransferase: fadA, fadI.
* 2-Aminoethylphosphonate <=> Phosphonoacetaldehyde. 2-Aminoethylphosphonate + Pyruvate <=> Phosphonoacetaldehyde + L-Alanine (R04152, EC 2.6.1.37). Catalysed by 2-aminoethylphosphonate-pyruvate transaminase: phnW (NLX84_10820).
* 2,3,4,5-Tetrahydrodipicolinate <=> (2S,4S)-4-Hydroxy-2,3,4,5-tetrahydrodipicolinate. 2,3,4,5-Tetrahydrodipicolinate + NAD+ + H2O <=> (2S,4S)-4-Hydroxy-2,3,4,5-tetrahydrodipicolinate + NADH + H+ (R04198, EC 1.17.1.8). Catalysed by 4-hydroxy-tetrahydrodipicolinate reductase: dapB (NLX84_03230).
* 2,3,4,5-Tetrahydrodipicolinate <=> (2S,4S)-4-Hydroxy-2,3,4,5-tetrahydrodipicolinate. 2,3,4,5-Tetrahydrodipicolinate + NADP+ + H2O <=> (2S,4S)-4-Hydroxy-2,3,4,5-tetrahydrodipicolinate + NADPH + H+ (R04199, EC 1.17.1.8). Catalysed by 4-hydroxy-tetrahydrodipicolinate reductase: dapB.
* 3-Chloro-cis,cis-muconate <=> Protoanemonin. 3-Chloro-cis,cis-muconate <=> Protoanemonin + Hydrochloric acid + CO2 (R05390, EC 5.5.1.1). Catalysed by muconate cycloisomerase: NLX84_15330.
* Protoanemonin <=> cis-Acetylacrylate. Protoanemonin + H2O <=> cis-Acetylacrylate (R05510, EC 3.1.1.45). Catalysed by carboxymethylenebutenolidase: NLX84_00940.
* 2,3,4,5-Tetrahydrodipicolinate <=> N-Succinyl-2-L-amino-6-oxoheptanedioate. Succinyl-CoA + 2,3,4,5-Tetrahydrodipicolinate + H2O <=> CoA + N-Succinyl-2-L-amino-6-oxoheptanedioate (R04365, EC 2.3.1.117). Catalysed by 2,3,4,5-tetrahydropyridine-2,6-dicarboxylate N-succinyltransferase: dapD (NLX84_19695).
* N-Succinyl-LL-2,6-diaminoheptanedioate <=> N-Succinyl-2-L-amino-6-oxoheptanedioate. N-Succinyl-LL-2,6-diaminoheptanedioate + 2-Oxoglutarate <=> N-Succinyl-2-L-amino-6-oxoheptanedioate + L-Glutamate (R04475, EC 2.6.1.17). Catalysed by acetylornithine/N-succinyldiaminopimelate aminotransferase: NLX84_23270.
* cis-4-Carboxymethylenebut-2-en-4-olide <=> 2-Maleylacetate. cis-4-Carboxymethylenebut-2-en-4-olide + H2O <=> 2-Maleylacetate (R03893, EC 3.1.1.45). Catalysed by carboxymethylenebutenolidase: NLX84_00940.
* 4-Methylmuconolactone <=> 3-Methyl-cis,cis-hexadienedioate (R05300, EC 5.5.1.1). Catalysed by muconate cycloisomerase: NLX84_15330.
* trans-3-Chloro-2-propene-1-ol <=> trans-3-Chloroallyl aldehyde. trans-3-Chloro-2-propene-1-ol + NAD+ <=> trans-3-Chloroallyl aldehyde + NADH + H+ (R05233, EC 1.1.1.1). Catalysed by S-(hydroxymethyl)glutathione dehydrogenase / alcohol dehydrogenase: NLX84_07720; acetaldehyde dehydrogenase / alcohol dehydrogenase: adhE; alcohol dehydrogenase, propanol-preferring: adhP.
* cis-3-Chloro-2-propene-1-ol <=> cis-3-Chloroallyl aldehyde. cis-3-Chloro-2-propene-1-ol + NAD+ <=> cis-3-Chloroallyl aldehyde + NADH + H+ (R05234, EC 1.1.1.1). Catalysed by S-(hydroxymethyl)glutathione dehydrogenase / alcohol dehydrogenase: NLX84_07720; acetaldehyde dehydrogenase / alcohol dehydrogenase: adhE; alcohol dehydrogenase, propanol-preferring: adhP.
* Phenylacetaldehyde <=> Phenylacetic acid. Phenylacetaldehyde + NAD+ + H2O <=> Phenylacetic acid + NADH + H+ (R02536, EC 1.2.1.39). Catalysed by phenylacetaldehyde dehydrogenase: NLX84_04600.
* Benzoylacetyl-CoA <=> Benzoyl-CoA. Benzoylacetyl-CoA + CoA <=> Benzoyl-CoA + Acetyl-CoA (R05506, EC 2.3.1.16). Catalysed by acetyl-CoA acyltransferase: fadA, fadI.
* Phenylpropanoate <=> cis-3-(Carboxy-ethyl)-3,5-cyclo-hexadiene-1,2-diol. Phenylpropanoate + Oxygen + NADH + H+ <=> cis-3-(Carboxy-ethyl)-3,5-cyclo-hexadiene-1,2-diol + NAD+ (R06782, EC 1.14.12.19). Catalysed by 3-phenylpropionate/trans-cinnamate dioxygenase ferredoxin reductase component: NLX84_20680.
* 4-Chlorocatechol <=> 3-Chloro-cis,cis-muconate. 4-Chlorocatechol + Oxygen <=> 3-Chloro-cis,cis-muconate (R04258, EC 1.13.11.1). Catalysed by catechol 1,2-dioxygenase: catA.
* cis-2-Chloro-4-carboxymethylenebut-2-en-1,4-olide <=> 2-Chloromaleylacetate. cis-2-Chloro-4-carboxymethylenebut-2-en-1,4-olide + H2O <=> 2-Chloromaleylacetate (R05511, EC 3.1.1.45). Catalysed by carboxymethylenebutenolidase: NLX84_00940.
* trans-4-Carboxymethylenebut-2-en-4-olide <=> 2-Maleylacetate. trans-4-Carboxymethylenebut-2-en-4-olide + H2O <=> 2-Maleylacetate (R06838, EC 3.1.1.45). Catalysed by carboxymethylenebutenolidase: NLX84_00940.
* Urea-1-carboxylate <=> CO2. Urea-1-carboxylate + H2O <=> 2 CO2 + 2 Ammonia (R00005, EC 3.5.1.54). Catalysed by allophanate hydrolase: atzF (NLX84_06980).
* D-Mannonate <=> 2-Dehydro-3-deoxy-D-gluconate. D-Mannonate <=> 2-Dehydro-3-deoxy-D-gluconate + H2O (R05606, EC 4.2.1.8). Catalysed by mannonate dehydratase: uxuA (NLX84_16645).
* N-Cyclohexylformamide <=> Cyclohexyl isocyanide. N-Cyclohexylformamide <=> Cyclohexyl isocyanide + H2O (R05771, EC 4.2.1.103). Catalysed by cyclohexyl-isocyanide hydratase: NLX84_06615.
* 2,5-Dichloro-carboxymethylenebut-2-en-4-olide <=> 2,5-Dichloro-4-oxohex-2-enedioate. 2,5-Dichloro-carboxymethylenebut-2-en-4-olide + H2O <=> 2,5-Dichloro-4-oxohex-2-enedioate (R06835, EC 3.1.1.45). Catalysed by carboxymethylenebutenolidase: NLX84_00940.
* 1-Hydroxymethylnaphthalene <=> 1-Naphthaldehyde. 1-Hydroxymethylnaphthalene + NAD+ <=> 1-Naphthaldehyde + NADH + H+ (R06917, EC 1.1.1.1). Catalysed by S-(hydroxymethyl)glutathione dehydrogenase / alcohol dehydrogenase: NLX84_07720; acetaldehyde dehydrogenase / alcohol dehydrogenase: adhE; alcohol dehydrogenase, propanol-preferring: adhP.
* (2-Naphthyl)methanol <=> 2-Naphthaldehyde. (2-Naphthyl)methanol + NAD+ <=> 2-Naphthaldehyde + NADH + H+ (R06927, EC 1.1.1.1). Catalysed by S-(hydroxymethyl)glutathione dehydrogenase / alcohol dehydrogenase: NLX84_07720; acetaldehyde dehydrogenase / alcohol dehydrogenase: adhE; alcohol dehydrogenase, propanol-preferring: adhP.
* Trinitrotoluene <=> 4-Hydroxylamino-2,6-dinitrotoluene. Trinitrotoluene + 2 NADPH + 2 H+ <=> 4-Hydroxylamino-2,6-dinitrotoluene + 2 NADP+ + H2O (R08014, EC 1.-.-.-). Catalysed by N-ethylmaleimide reductase: NLX84_00355, NLX84_11245.
* Trinitrotoluene <=> 4-Hydroxylamino-2,6-dinitrotoluene. Trinitrotoluene + 2 NADH + 2 H+ <=> 4-Hydroxylamino-2,6-dinitrotoluene + 2 NAD+ + H2O (R08017, EC 1.-.-.-). Catalysed by N-ethylmaleimide reductase: NLX84_00355, NLX84_11245.
* Trinitrotoluene <=> 2-Hydroxylamino-4,6-dinitrotoluene. Trinitrotoluene + 2 NADH + 2 H+ <=> 2-Hydroxylamino-4,6-dinitrotoluene + 2 NAD+ + H2O (R08042, EC 1.-.-.-). Catalysed by N-ethylmaleimide reductase: NLX84_00355, NLX84_11245.
* 2-Fluorobenzoate <=> 2-Fluorocyclohexadiene-cis,cis-1,2-diol-1-carboxylate. 2-Fluorobenzoate + NADH + H+ + Oxygen <=> 2-Fluorocyclohexadiene-cis,cis-1,2-diol-1-carboxylate + NAD+ (R08100, EC 1.14.12.10). Catalysed by benzoate/toluate 1,2-dioxygenase subunit alpha: NLX84_15345; benzoate/toluate 1,2-dioxygenase subunit beta: benB; benzoate/toluate 1,2-dioxygenase reductase component: benC.
* 2-Fluorobenzoate <=> 6-Fluorocyclohexadiene-cis,cis-1,2-diol-1-carboxylate. 2-Fluorobenzoate + NADH + H+ + Oxygen <=> 6-Fluorocyclohexadiene-cis,cis-1,2-diol-1-carboxylate + NAD+ (R08101, EC 1.14.12.10). Catalysed by benzoate/toluate 1,2-dioxygenase subunit alpha: NLX84_15345; benzoate/toluate 1,2-dioxygenase subunit beta: benB; benzoate/toluate 1,2-dioxygenase reductase component: benC.
* 3-Fluorocatechol <=> 2-Fluoro-cis,cis-muconate. 3-Fluorocatechol + Oxygen <=> 2-Fluoro-cis,cis-muconate (R08114, EC 1.13.11.1). Catalysed by catechol 1,2-dioxygenase: catA.
* 5-Fluoromuconolactone <=> 2-Maleylacetate. 5-Fluoromuconolactone + H2O <=> 2-Maleylacetate + Hydrofluoric acid (R08120, EC 3.1.1.45). Catalysed by carboxymethylenebutenolidase: NLX84_00940.
* 4-Fluorocatechol <=> 3-Fluoro-cis,cis-muconate. 4-Fluorocatechol + Oxygen <=> 3-Fluoro-cis,cis-muconate (R08115, EC 1.13.11.1). Catalysed by catechol 1,2-dioxygenase: catA.
* 3-Fluoro-cis,cis-muconate <=> 4-Fluoromuconolactone (R08116, EC 5.5.1.1). Catalysed by muconate cycloisomerase: NLX84_15330.
* 4-Fluoromuconolactone <=> 2-Maleylacetate. 4-Fluoromuconolactone + H2O <=> 2-Maleylacetate + Hydrofluoric acid (R08121, EC 3.1.1.45). Catalysed by carboxymethylenebutenolidase: NLX84_00940.
* 3-Fluorobenzoate <=> 3-Fluorocyclohexadiene-cis,cis-1,2-diol-1-carboxylate. 3-Fluorobenzoate + NADH + Oxygen + H+ <=> 3-Fluorocyclohexadiene-cis,cis-1,2-diol-1-carboxylate + NAD+ (R08108, EC 1.14.12.10). Catalysed by benzoate/toluate 1,2-dioxygenase subunit alpha: NLX84_15345; benzoate/toluate 1,2-dioxygenase subunit beta: benB; benzoate/toluate 1,2-dioxygenase reductase component: benC.
* 3-Fluorocyclohexadiene-cis,cis-1,2-diol-1-carboxylate <=> 3-Fluorocatechol. 3-Fluorocyclohexadiene-cis,cis-1,2-diol-1-carboxylate + NAD+ <=> 3-Fluorocatechol + NADH + CO2 + H+ (R08111, EC 1.3.1.25). Catalysed by dihydroxycyclohexadiene carboxylate dehydrogenase: benD.
* 3-Fluorobenzoate <=> 5-Fluorocyclohexadiene-cis,cis-1,2-diol-1-carboxylate. 3-Fluorobenzoate + NADH + H+ + Oxygen <=> 5-Fluorocyclohexadiene-cis,cis-1,2-diol-1-carboxylate + NAD+ (R08109, EC 1.14.12.10). Catalysed by benzoate/toluate 1,2-dioxygenase subunit alpha: NLX84_15345; benzoate/toluate 1,2-dioxygenase subunit beta: benB; benzoate/toluate 1,2-dioxygenase reductase component: benC.
* 5-Fluorocyclohexadiene-cis,cis-1,2-diol-1-carboxylate <=> 4-Fluorocatechol. 5-Fluorocyclohexadiene-cis,cis-1,2-diol-1-carboxylate + NAD+ <=> 4-Fluorocatechol + NADH + CO2 + H+ (R08112, EC 1.3.1.25). Catalysed by dihydroxycyclohexadiene carboxylate dehydrogenase: benD.
* 4-Fluorobenzoate <=> 4-Fluorocyclohexadiene-cis,cis-1,2-diol-1-carboxylate. 4-Fluorobenzoate + NADH + H+ + Oxygen <=> 4-Fluorocyclohexadiene-cis,cis-1,2-diol-1-carboxylate + NAD+ (R08110, EC 1.14.12.10). Catalysed by benzoate/toluate 1,2-dioxygenase subunit alpha: NLX84_15345; benzoate/toluate 1,2-dioxygenase subunit beta: benB; benzoate/toluate 1,2-dioxygenase reductase component: benC.
* 4-Fluorocyclohexadiene-cis,cis-1,2-diol-1-carboxylate <=> 4-Fluorocatechol. 4-Fluorocyclohexadiene-cis,cis-1,2-diol-1-carboxylate + NAD+ <=> 4-Fluorocatechol + NADH + CO2 + H+ (R08113, EC 1.3.1.25). Catalysed by dihydroxycyclohexadiene carboxylate dehydrogenase: benD.
* L-Fucose <=> L-Fucono-1,5-lactone. L-Fucose + NAD+ <=> L-Fucono-1,5-lactone + NADH + H+ (R08926, EC 1.1.1.122). Catalysed by D-threo-aldose 1-dehydrogenase: NLX84_23815.
* L-Fucono-1,5-lactone <=> L-Fuconate. L-Fucono-1,5-lactone + H2O <=> L-Fuconate (R10689, EC 3.1.1.120). Catalysed by L-fucono-1,5-lactonase: NLX84_02865.
* L-Fuconate <=> 2-Dehydro-3-deoxy-L-fuconate. L-Fuconate <=> 2-Dehydro-3-deoxy-L-fuconate + H2O (R03688, EC 4.2.1.68). Catalysed by L-fuconate dehydratase: NLX84_02860.
* Tetrachlorocatechol <=> Tetrachloro-cis,cis-muconate. Tetrachlorocatechol + Oxygen <=> Tetrachloro-cis,cis-muconate (R09134, EC 1.13.11.1). Catalysed by catechol 1,2-dioxygenase: catA.
* 2,3,5-Trichlorodienelactone <=> 2,3,5-Trichloromaleylacetate. 2,3,5-Trichlorodienelactone + H2O <=> 2,3,5-Trichloromaleylacetate (R09136, EC 3.1.1.45). Catalysed by carboxymethylenebutenolidase: NLX84_00940.
* 3-Chloro-2-methyldienelactone <=> 3-Chloro-2-methylmaleylacetate. 3-Chloro-2-methyldienelactone + H2O <=> 3-Chloro-2-methylmaleylacetate (R09220, EC 3.1.1.45). Catalysed by carboxymethylenebutenolidase: NLX84_00940.
* 2-Chloro-5-methyl-cis-dienelactone <=> 2-Chloro-5-methylmaleylacetate. 2-Chloro-5-methyl-cis-dienelactone + H2O <=> 2-Chloro-5-methylmaleylacetate (R09222, EC 3.1.1.45). Catalysed by carboxymethylenebutenolidase: NLX84_00940.
* Gallate <=> 1,2,3-Trihydroxybenzene. Gallate <=> 1,2,3-Trihydroxybenzene + CO2 (R03247, EC 4.1.1.59). Catalysed by gallate decarboxylase subunit C: NLX84_10035.
* Ethanol <=> Acetaldehyde. Ethanol + Ubiquinone <=> Acetaldehyde + Ubiquinol (R09479, EC 1.1.5.5). Catalysed by alcohol dehydrogenase (quinone), cytochrome c subunit: NLX84_10900.
* (R)-Lactate <=> Methylglyoxal. (R)-Lactate <=> Methylglyoxal + H2O (R09796, EC 4.2.1.130). Catalysed by D-lactate dehydratase / protein deglycase: hchA (NLX84_16180).
* 1D-chiro-Inositol <=> 1-Keto-D-chiro-inositol. 1D-chiro-Inositol + NAD+ <=> 1-Keto-D-chiro-inositol + NADH + H+ (R09951, EC 1.1.1.369). Catalysed by myo-inositol 2-dehydrogenase / D-chiro-inositol 1-dehydrogenase: NLX84_23645.
* 1-Keto-D-chiro-inositol <=> 2,4,6/3,5-Pentahydroxycyclohexanone (R09952, EC 5.3.99.11). Catalysed by 2-keto-myo-inositol isomerase: NLX84_23690.
* Methanesulfonic acid <=> Sulfite. Methanesulfonic acid + Reduced FMN + Oxygen <=> FMN + Sulfite + H2O + Formaldehyde (R10206, EC 1.14.14.34, 1.14.14.5). Catalysed by FMN reductase: ssuE (NLX84_08665); alkanesulfonate monooxygenase: ssuD (NLX84_08655), ssuD (NLX84_16020).
* Oxamate <=> Ammonia + Oxalate. Oxamate + H2O <=> Oxalate + Ammonia (R11617, EC 3.5.1.126). Catalysed by oxamate amidohydrolase: NLX84_04135.
* beta-L-Fucopyranose <=> L-Fucono-1,5-lactone. beta-L-Fucopyranose + NADP+ <=> L-Fucono-1,5-lactone + NADPH + H+ (R13105, EC 1.1.1.435). Catalysed by L-fucose dehydrogenase: NLX84_02870.
* 3,24-Dioxocholest-4-en-26-oyl-CoA <=> 3-Oxochol-4-en-24-oyl-CoA. 3,24-Dioxocholest-4-en-26-oyl-CoA + CoA <=> 3-Oxochol-4-en-24-oyl-CoA + Propanoyl-CoA (R13467, EC 2.3.1.16). Catalysed by acetyl-CoA acyltransferase: fadA, fadI.
* 3,22-Dioxochol-4-en-24-oyl-CoA <=> 3-Oxopregnene-20-carboxyl-CoA. 3,22-Dioxochol-4-en-24-oyl-CoA + CoA <=> 3-Oxopregnene-20-carboxyl-CoA + Acetyl-CoA (R13471, EC 2.3.1.16). Catalysed by acetyl-CoA acyltransferase: fadA, fadI.
* 3-[(3aS,4S,5R,7aS)-5-Hydroxy-7a-methyl-1-oxooctahydro-1H-inden-4-yl]-3-oxopropanoyl-CoA <=> (3aS,4S,5R,7aS)-5-Hydroxy-7a-methyl-1-oxooctahydro-1H-indene-4-carboxyl-CoA + Acetyl-CoA. 3-[(3aS,4S,5R,7aS)-5-Hydroxy-7a-methyl-1-oxooctahydro-1H-inden-4-yl]-3-oxopropanoyl-CoA + CoA <=> (3aS,4S,5R,7aS)-5-Hydroxy-7a-methyl-1-oxooctahydro-1H-indene-4-carboxyl-CoA + Acetyl-CoA (R13479, EC 2.3.1.16). Catalysed by acetyl-CoA acyltransferase: fadA, fadI.
* 9-Carboxy-6-methyl-3,7-dioxononanoyl-CoA <=> 7-Carboxy-4-methyl-5-oxoheptanoyl-CoA. 9-Carboxy-6-methyl-3,7-dioxononanoyl-CoA + CoA <=> 7-Carboxy-4-methyl-5-oxoheptanoyl-CoA + Acetyl-CoA (R13483, EC 2.3.1.16). Catalysed by acetyl-CoA acyltransferase: fadA, fadI.
* Guanidine <=> Carboxyguanidine. ATP + Guanidine + HCO3- <=> ADP + Orthophosphate + Carboxyguanidine (R13626, EC 6.3.4.26). Catalysed by urea/guanidine carboxylase: uca (NLX84_06985).

Other genes on the map:
* NLX84_15265: RbsD/FucU family protein [K02431; EC 5.1.3.29]
* NLX84_16620: NapC/NirT family cytochrome c [K03532]
* fdx (NLX84_18695): ISC system 2Fe-2S type ferredoxin [K04755]
* sfnG (NLX84_02500): dimethyl sulfone monooxygenase SfnG [K17228; EC 1.14.14.35]
* NLX84_02875: L-rhamnose mutarotase [K29028; EC 5.1.3.29]

Modules complete in this genome:
* Pentose phosphate pathway (Pentose phosphate cycle) (M00004)
* Pentose phosphate pathway, oxidative phase, glucose-6P => ribulose-5P (M00006)
* Pentose phosphate pathway, non-oxidative phase, fructose-6P => ribose-5P (M00007)
* Entner-Doudoroff pathway, glucose-6P => glyceraldehyde-3P + pyruvate (M00008)
* Assimilatory sulfate reduction, sulfate => H2S (M00176)
* Dissimilatory nitrate reduction, nitrate => ammonia (M00530)
* Benzoate degradation, benzoate => catechol / methylbenzoate => methylcatechol (M00551)
* Nicotinate degradation, nicotinate => fumarate (M00622)
* Catechol ortho-cleavage, catechol => 3-oxoadipate (M00568)
* Phosphate acetyltransferase-acetate kinase pathway, acetyl-CoA => acetate (M00579)
* CAM (Crassulacean acid metabolism), dark (M00168)
* Phenylacetate degradation, phenylaxetate => acetyl-CoA/succinyl-CoA (M00878)
